# Cardiolipin Biosynthesis CL(20:5(5Z,8Z,11Z,14Z,17Z)/18:2(9Z,12Z)/18:1(9Z)/20:4(5Z,8Z,11Z,14Z)) (SMP0325129)

Organism: Mus musculus
Category: Metabolite Pathway / Metabolic

## Reactions among these elements
1. Dihydroxyacetone phosphate + NADH => Glycerol 3-phosphate + NAD; enzyme: Glycerol-3-phosphate dehydrogenase [NAD(+)], cytoplasmic (Gpd1)
2. Eicosapentaenoyl-CoA + Glycerol 3-phosphate => Coenzyme A + LysoPA(20:5(5Z,8Z,11Z,14Z,17Z)/0:0); enzyme: Glycerol-3-phosphate acyltransferase (Gpam)

## Proteins
Glycerol-3-phosphate dehydrogenase [NAD(+)], cytoplasmic (Gpd1, P13707); Glycerol-3-phosphate dehydrogenase [NAD(+)], cytoplasmic (Gpd1, Q5DTS5); 1-Acyl-sn-glycerol-3-phosphate acyltransferase epsilon (Agpat5, Q9D1E8); 1-acyl-sn-glycerol-3-phosphate acyltransferase epsilon (Agpat5, Q8CGN6); Phosphatidate cytidylyltransferase 2 (Cds2, Q99L43); Phosphatidate cytidylyltransferase 2 (Cds2, Q6NSU1); CDP-diacylglycerol--glycerol-3-phosphate 3-phosphatidyltransferase, mitochondrial (Pgs1, Q8BHF7); CDP-diacylglycerol--glycerol-3-phosphate 3-phosphatidyltransferase, mitochondrial (Pgs1, Q8R4R7); Phosphatidylglycerophosphatase and protein-tyrosine phosphatase 1 (Ptpmt1, Q66GT5); Phosphatidylglycerophosphatase and protein-tyrosine phosphatase 1 (Ptpmt1, Q9D622); Glycerol-3-phosphate acyltransferase; Cardiolipin synthase

## Genes in the diagram
Gpam, Crls1

## Metabolites
CDP-DG(18:1(9Z)/20:4(5Z,8Z,11Z,14Z)); Coenzyme A; Cytidine monophosphate; Cytidine triphosphate; Dihydroxyacetone phosphate; Eicosapentaenoyl-CoA; Glycerol 3-phosphate; Hydrogen Ion; Linoleoyl-CoA; LysoPA(20:5(5Z,8Z,11Z,14Z,17Z)/0:0); NAD; NADH; PA(20:5(5Z,8Z,11Z,14Z,17Z)/18:2(9Z,12Z)); PG(16:0/16:0); Phosphate; Pyrophosphate; Water

## Summary
Cardiolipin (CL) is an important component of the inner mitochondrial membrane where it constitutes about 20% of the total lipid composition. It is essential for the optimal function of numerous enzymes that are involved in mitochondrial energy metabolism (Wikipedia). Cardiolipin biosynthesis occurs mainly in the mitochondria, but there also exists an alternative synthesis route for CDP-diacylglycerol that takes place in the endoplasmic reticulum. This second route may supplement this pathway. All membrane-localized enzymes are coloured dark green in the image. First, dihydroxyacetone phosphate (or glycerone phosphate) from glycolysis is used by the cytosolic enzyme glycerol-3-phosphate dehydrogenase [NAD(+)] to synthesize sn-glycerol 3-phosphate. Second, the mitochondrial outer membrane enzyme glycerol-3-phosphate acyltransferase esterifies an acyl-group to the sn-1 position of sn-glycerol 3-phosphate to form 1-acyl-sn-glycerol 3-phosphate (lysophosphatidic acid or LPA). Third, the enzyme 1-acyl-sn-glycerol-3-phosphate acyltransferase converts LPA into phosphatidic acid (PA or 1,2-diacyl-sn-glycerol 3-phosphate) by esterifying an acyl-group to the sn-2 position of the glycerol backbone. PA is then transferred to the inner mitochondrial membrane to continue cardiolipin synthesis. Fourth, magnesium-dependent phosphatidate cytidylyltransferase catalyzes the conversion of PA into CDP-diacylglycerol. Fifth, CDP-diacylglycerol--glycerol-3-phosphate 3-phosphatidyltransferase synthesizes phosphatidylglycerophosphate (PGP). Sixth, phosphatidylglycerophosphatase and protein-tyrosine phosphatase dephosphorylates PGP to form phosphatidylglycerol (PG). Last, cardiolipin synthase catalyzes the synthesis of cardiolipin by transferring a phosphatidyl group from a second CDP-diacylglycerol to PG. It requires a divalent metal cation cofactor.

## References
PMID 3027100, PMID 3755721, PMID 3015943, PMID 1721057, PMID 16682971, PMID 16141072